One subsystem of AGORA2 Streptococcus pneumoniae GA44500, a genome-scale metabolic model of Streptococcus pneumoniae GA44500, version 2.01: 12 reactions and 16 genes.

reaction | equation | compartment | EC | gene rule | PMID
acetaldehyde dehydrogenase (acetylating) | Acetaldehyde + CoA + NAD+ <=> Acetyl-CoA + H+ + NADH | cytosol | 1.2.1.10 | SPAR85_RS13945 | -
Acetyl-CoA:carbon-dioxide ligase (ADP-forming) | Acetyl-CoA + Carboxybiotin-carboxyl-carrier protein => Holocarboxylase (biotin covalent bound to Lys residue of apoC) + Malonyl-CoA | cytosol | 6.4.1.2 | SPAR85_RS06285 and SPAR85_RS06290 | -
phosphotransacetylase | Acetyl-CoA + phosphate <=> Acetyl phosphate + CoA | cytosol | 2.3.1.8 | SPAR85_RS09370 | -
acetate kinase | Acetate + ATP <=> Acetyl phosphate + ADP | cytosol | 2.7.2.1 | SPAR85_RS04035 | -
alcohol dehydrogenase (glycerol) | D-Glyceraldehyde + H+ + NADH <=> Glycerol + NAD+ | cytosol | 1.1.1.1 | SPAR85_RS05665 or SPAR85_RS13005 or SPAR85_RS13945 | -
Lactaldehyde Dehydrogenase | H2O + (S)-lactaldehyde + NAD+ => 2 H+ + L-lactate + NADH | cytosol | 1.2.1.22 | SPAR85_RS14610 | -
phosphoenolpyruvate carboxylase, reversible | H+ + Oxaloacetate + phosphate <=> CO2 + H2O + Phosphoenolpyruvate | cytosol | 4.1.1.31 | SPAR85_RS09215 | -
Dihydroxyacetone phosphotransferase | glycerone + Phosphoenolpyruvate => Dihydroxyacetone phosphate + Pyruvate | cytosol | 2.7.1.121 | SPAR85_RS09630 or SPAR85_RS09630 | -
pyruvate formate lyase | CoA + Pyruvate => Acetyl-CoA + Formate | cytosol | 2.3.1.54 | SPAR85_RS06430 or (SPAR85_RS13625 or SPAR85_RS05470) | -
pyruvate oxidase | H+ + O2 + phosphate + Pyruvate => Acetyl phosphate + CO2 + Hydrogen peroxide | cytosol | 1.2.3.3 | SPAR85_RS07540 | -
Hydroxyacylglutathione Hydrolase | H2O + (R)-S-lactoylglutathionate(1-) => Reduced glutathione + H+ + D-lactate | cytosol | 3.1.2.6 | SPAR85_RS11915 | -
Lactoylglutathione Lyase | Reduced glutathione + methylglyoxal => (R)-S-lactoylglutathionate(1-) | cytosol | 4.4.1.5 | SPAR85_RS08700 | -

Subsystem: Pyruvate metabolism